A KEGG organism pathway
Organism: Synechococcus sp. NB0720_010 (Prokaryotes > Bacteria > Cyanobacteriota > Synechococcus)
Derived from the reference map by orthology, which does not show that the pathway is active here.
Only part of this genome's gene assignments is listed here.

## Reactions
L-Tyrosine => L-Tyrosyl-tRNA(Tyr). ATP + L-Tyrosine + tRNA(Tyr) <=> AMP + Diphosphate + L-Tyrosyl-tRNA(Tyr) (R02918, EC 6.1.1.1). Catalysed by tyrosyl-tRNA synthetase: tyrS (LY254_11200).
L-Alanine => L-Alanyl-tRNA. ATP + L-Alanine + tRNA(Ala) <=> AMP + Diphosphate + L-Alanyl-tRNA (R03038, EC 6.1.1.7). Catalysed by alanyl-tRNA synthetase: alaS (LY254_09205).
L-Arginine => L-Arginyl-tRNA(Arg). ATP + L-Arginine + tRNA(Arg) <=> AMP + Diphosphate + L-Arginyl-tRNA(Arg) (R03646, EC 6.1.1.19). Catalysed by arginyl-tRNA synthetase: argS (LY254_09485).
L-Asparaginyl-tRNA(Asn) => L-Aspartyl-tRNA(Asn). L-Asparaginyl-tRNA(Asn) + L-Glutamate + Orthophosphate + ADP <=> L-Aspartyl-tRNA(Asn) + L-Glutamine + ATP + H2O (R04212, EC 6.3.5.6). Catalysed by aspartyl-tRNA(Asn)/glutamyl-tRNA(Gln) amidotransferase subunit A: gatA (LY254_01020); aspartyl-tRNA(Asn)/glutamyl-tRNA(Gln) amidotransferase subunit B: gatB (LY254_09260); aspartyl-tRNA(Asn)/glutamyl-tRNA(Gln) amidotransferase subunit C: gatC (LY254_06860).
L-Cysteine => L-Cysteinyl-tRNA(Cys). ATP + L-Cysteine + tRNA(Cys) <=> AMP + Diphosphate + L-Cysteinyl-tRNA(Cys) (R03650, EC 6.1.1.16). Catalysed by cysteinyl-tRNA synthetase: cysS (LY254_11855).
Glutaminyl-tRNA => L-Glutamyl-tRNA(Gln). Glutaminyl-tRNA + L-Glutamate + Orthophosphate + ADP <=> L-Glutamyl-tRNA(Gln) + L-Glutamine + ATP + H2O (R03905, EC 6.3.5.7). Catalysed by aspartyl-tRNA(Asn)/glutamyl-tRNA(Gln) amidotransferase subunit A: gatA; aspartyl-tRNA(Asn)/glutamyl-tRNA(Gln) amidotransferase subunit B: gatB; aspartyl-tRNA(Asn)/glutamyl-tRNA(Gln) amidotransferase subunit C: gatC.
Glycine => Glycyl-tRNA(Gly). ATP + Glycine + tRNA(Gly) <=> AMP + Diphosphate + Glycyl-tRNA(Gly) (R03654, EC 6.1.1.14). Catalysed by glycyl-tRNA synthetase alpha chain: glyQ (LY254_05225); glycyl-tRNA synthetase beta chain: glyS (LY254_01305).
L-Histidine => L-Histidyl-tRNA(His). ATP + L-Histidine + tRNA(His) <=> AMP + Diphosphate + L-Histidyl-tRNA(His) (R03655, EC 6.1.1.21). Catalysed by histidyl-tRNA synthetase: hisS (LY254_07650).
L-Isoleucine => L-Isoleucyl-tRNA(Ile). ATP + L-Isoleucine + tRNA(Ile) <=> AMP + Diphosphate + L-Isoleucyl-tRNA(Ile) (R03656, EC 6.1.1.5). Catalysed by isoleucyl-tRNA synthetase: ileS (LY254_06880).
L-Leucine => L-Leucyl-tRNA. ATP + L-Leucine + tRNA(Leu) <=> AMP + Diphosphate + L-Leucyl-tRNA (R03657, EC 6.1.1.4). Catalysed by leucyl-tRNA synthetase: leuS (LY254_01840).
L-Lysine => L-Lysyl-tRNA. ATP + L-Lysine + tRNA(Lys) <=> AMP + Diphosphate + L-Lysyl-tRNA (R03658, EC 6.1.1.6). Catalysed by lysyl-tRNA synthetase, class II: lysS (LY254_08060).
L-Methionine => L-Methionyl-tRNA. ATP + L-Methionine + tRNA(Met) <=> AMP + Diphosphate + L-Methionyl-tRNA (R03659, EC 6.1.1.10). Catalysed by methionyl-tRNA synthetase: metG (LY254_01660).
L-Methionyl-tRNA + 10-Formyltetrahydrofolate <=> Tetrahydrofolate + N-Formylmethionyl-tRNA (R03940, EC 2.1.2.9). Catalysed by methionyl-tRNA formyltransferase: fmt (LY254_02790).
L-Phenylalanine => L-Phenylalanyl-tRNA(Phe). ATP + L-Phenylalanine + tRNA(Phe) <=> AMP + Diphosphate + L-Phenylalanyl-tRNA(Phe) (R03660, EC 6.1.1.20). Catalysed by phenylalanyl-tRNA synthetase alpha chain: pheS (LY254_11395); phenylalanyl-tRNA synthetase beta chain: pheT (LY254_01685).
L-Serine => L-Seryl-tRNA(Ser). ATP + L-Serine + tRNA(Ser) <=> AMP + Diphosphate + L-Seryl-tRNA(Ser) (R03662, EC 6.1.1.11). Catalysed by seryl-tRNA synthetase: serS (LY254_05420).
L-Threonine => L-Threonyl-tRNA(Thr). ATP + L-Threonine + tRNA(Thr) <=> AMP + Diphosphate + L-Threonyl-tRNA(Thr) (R03663, EC 6.1.1.3). Catalysed by threonyl-tRNA synthetase: thrS (LY254_00750).
L-Tryptophan => L-Tryptophanyl-tRNA(Trp). ATP + L-Tryptophan + tRNA(Trp) <=> AMP + Diphosphate + L-Tryptophanyl-tRNA(Trp) (R03664, EC 6.1.1.2). Catalysed by tryptophanyl-tRNA synthetase: trpS (LY254_00765).
L-Aspartate => L-Aspartyl-tRNA(Asp). tRNA(Asp) + L-Aspartate + ATP <=> L-Aspartyl-tRNA(Asp) + Diphosphate + AMP (R05577, EC 6.1.1.12). Catalysed by aspartyl-tRNA synthetase: aspS (LY254_08950).
L-Glutamate => L-Glutamyl-tRNA(Glu). tRNA(Glu) + L-Glutamate + ATP <=> L-Glutamyl-tRNA(Glu) + Diphosphate + AMP (R05578, EC 6.1.1.17). Catalysed by glutamyl-tRNA synthetase: gluQRS (LY254_10405), gltX (LY254_11915).
L-Serine => L-Seryl-tRNA(Sec). ATP + L-Serine + tRNA(Sec) <=> AMP + Diphosphate + L-Seryl-tRNA(Sec) (R08218, EC 6.1.1.11). Catalysed by seryl-tRNA synthetase: serS.

## Other genes on the map
LY254_11930: tRNA-Trp [K14235]

Name of this pathway: Aminoacyl-tRNA biosynthesis - Synechococcus sp. NB0720_010
KEGG pathway syno00970
Class: Genetic Information Processing > Translation
